Pyrimidine metabolism - Staphylococcus xylosus HKUOPL8
KEGG pathway sxy00240
Organism: Staphylococcus xylosus HKUOPL8 (Prokaryotes > Bacteria > Bacilli > Staphylococcus)
Derived from the reference map by orthology, which does not show that the pathway is active here.
Class: Metabolism > Nucleotide metabolism

[Pyrimidine deoxyribonucleotide biosynthesis, UDP => dTTP (module M00938, complete in this genome)]
Step 1: UDP => dUDP. dUDP + Thioredoxin disulfide + H2O <=> Thioredoxin + UDP (R02018, EC 1.17.4.1). Catalysed by ribonucleoside-diphosphate reductase alpha chain: BE24_01415; ribonucleoside-diphosphate reductase beta chain: BE24_01420.
Step 2: dUDP <=> dUTP. ATP + dUDP <=> ADP + dUTP (R02331, EC 2.7.4.6). Catalysed by nucleoside-diphosphate kinase: BE24_04715.
Step 3: dUTP => dUMP. dUTP + H2O <=> dUMP + Diphosphate (R02100, EC 3.6.1.23). Catalysed by dUTP diphosphatase: BE24_05380.
Step 4: dUMP => dTMP. dUMP + 5,10-Methylenetetrahydrofolate <=> Dihydrofolate + dTMP (R02101, EC 2.1.1.45). Catalysed by thymidylate synthase: BE24_04540.
Step 5: dTMP => dTDP. ATP + dTMP <=> ADP + dTDP (R02094, EC 2.7.4.9). Catalysed by dTMP kinase: BE24_07185.
Step 6: dTDP <=> dTTP. ATP + dTDP <=> ADP + dTTP (R02093, EC 2.7.4.6). Catalysed by nucleoside-diphosphate kinase: BE24_04715.

[Pyrimidine ribonucleotide biosynthesis, UMP => UDP/UTP,CDP/CTP (module M00052, complete in this genome)]
Step 1: UMP <=> UDP. ATP + UMP <=> ADP + UDP (R00158, EC 2.7.4.22). Catalysed by uridylate kinase: pyrH (BE24_03565).
Step 2: UDP <=> UTP. ATP + UDP <=> ADP + UTP (R00156, EC 2.7.4.6). Catalysed by nucleoside-diphosphate kinase: BE24_04715.
Step 3: UTP => CTP. ATP + UTP + Ammonia <=> ADP + Orthophosphate + CTP (R00571, EC 6.3.4.2). Catalysed by CTP synthase: BE24_08100. Alternatively: ATP + UTP + L-Glutamine + H2O <=> ADP + Orthophosphate + CTP + L-Glutamate (R00573, EC 6.3.4.2). Catalysed by CTP synthase: BE24_08100.
Step 4: CTP <=> CDP. ATP + CDP <=> ADP + CTP (R00570, EC 2.7.4.6). Catalysed by nucleoside-diphosphate kinase: BE24_04715.

[Deoxyribonucleotide biosynthesis, ADP/GDP/CDP/UDP => dATP/dGTP/dCTP/dUTP (module M00053, complete in this genome)]
Step 1: ADP => dADP. dADP + Thioredoxin disulfide + H2O <=> Thioredoxin + ADP (R02017, EC 1.17.4.1). Catalysed by ribonucleoside-diphosphate reductase alpha chain: BE24_01415; ribonucleoside-diphosphate reductase beta chain: BE24_01420.
Step 2: dADP => dATP. ATP + dADP <=> ADP + dATP (R01137, EC 2.7.4.6). Catalysed by nucleoside-diphosphate kinase: BE24_04715.
Step 3: New starting compound: GDP => dGDP. dGDP + Thioredoxin disulfide + H2O <=> GDP + Thioredoxin (R02019, EC 1.17.4.1). Catalysed by ribonucleoside-diphosphate reductase alpha chain: BE24_01415; ribonucleoside-diphosphate reductase beta chain: BE24_01420.
Step 4: dGDP => dGTP. ATP + dGDP <=> ADP + dGTP (R01857, EC 2.7.4.6). Catalysed by nucleoside-diphosphate kinase: BE24_04715.
Step 5: New starting compound: CDP => dCDP. dCDP + Thioredoxin disulfide + H2O <=> Thioredoxin + CDP (R02024, EC 1.17.4.1). Catalysed by ribonucleoside-diphosphate reductase alpha chain: BE24_01415; ribonucleoside-diphosphate reductase beta chain: BE24_01420.
Step 6: dCDP <=> dCTP. ATP + dCDP <=> ADP + dCTP (R02326, EC 2.7.4.6). Catalysed by nucleoside-diphosphate kinase: BE24_04715.
Step 7: New starting compound: UDP => dUDP. Reaction R02018 (BE24_01415, BE24_01420), as in step 1 of module M00938.
Step 8: dUDP <=> dUTP. Reaction R02331 (BE24_04715), as in step 2 of module M00938.

[De novo pyrimidine biosynthesis, glutamine (+ PRPP) => UMP (module M00051, partly present)]
Step 1: L-Glutamine => Carbamoyl phosphate. 2 ATP + L-Glutamine + HCO3- + H2O <=> 2 ADP + Orthophosphate + L-Glutamate + Carbamoyl phosphate (R00575, EC 6.3.5.5). Catalysed by carbamoyl-phosphate synthase large subunit: BE24_03265; carbamoyl-phosphate synthase small subunit: BE24_03260.
Step 2: Carbamoyl phosphate => N-Carbamoyl-L-aspartate. Carbamoyl phosphate + L-Aspartate <=> Orthophosphate + N-Carbamoyl-L-aspartate (R01397, EC 2.1.3.2). Catalysed by aspartate carbamoyltransferase catalytic subunit: BE24_03250.
Step 3: N-Carbamoyl-L-aspartate <=> (S)-Dihydroorotate. (S)-Dihydroorotate + H2O <=> N-Carbamoyl-L-aspartate (R01993, EC 3.5.2.3). Catalysed by dihydroorotase: BE24_03255.
Step 4: (S)-Dihydroorotate <=> Orotate. (S)-Dihydroorotate + Fumarate <=> Orotate + Succinate (R01867, EC 1.3.98.1). Catalysed by dihydroorotate dehydrogenase (fumarate): BE24_10565.
Step 5: Orotate + 5-Phospho-alpha-D-ribose 1-diphosphate <=> Orotidine 5'-phosphate. Orotidine 5'-phosphate + Diphosphate <=> Orotate + 5-Phospho-alpha-D-ribose 1-diphosphate (R01870, EC 2.4.2.10). Catalysed by orotate phosphoribosyltransferase: BE24_03275.
Step 6: Orotidine 5'-phosphate => UMP. Orotidine 5'-phosphate <=> UMP + CO2 (R00965, EC 4.1.1.23). Catalysed by orotidine-5'-phosphate decarboxylase: BE24_03270.

[Further reactions]
3-Ureidopropionate => beta-Alanine. 3-Ureidopropionate + H2O <=> beta-Alanine + CO2 + Ammonia (R00905, EC 3.5.1.6). Catalysed by beta-ureidopropionase / N-carbamoyl-L-amino-acid hydrolase: BE24_13520.
(R)-3-Ureidoisobutyrate => (R)-3-Amino-2-methylpropanoate. (R)-3-Ureidoisobutyrate + H2O <=> (R)-3-Amino-2-methylpropanoate + CO2 + Ammonia (R04666, EC 3.5.1.6). Catalysed by beta-ureidopropionase / N-carbamoyl-L-amino-acid hydrolase: BE24_13520.
Uracil => UMP. UMP + Diphosphate <=> Uracil + 5-Phospho-alpha-D-ribose 1-diphosphate (R00966, EC 2.4.2.9). Catalysed by uracil phosphoribosyltransferase: upp (BE24_08030); pyrimidine operon attenuation protein / uracil phosphoribosyltransferase: BE24_03240.
Uridine => UMP. ATP + Uridine <=> ADP + UMP (R00964, EC 2.7.1.48). Catalysed by uridine kinase: BE24_05725.
Uracil <=> Pseudouridine 5'-phosphate. Uracil + D-Ribose 5-phosphate <=> Pseudouridine 5'-phosphate + H2O (R01055, EC 4.2.1.70). Catalysed by pseudouridylate synthase: BE24_10820.
Uridine => UMP. UTP + Uridine <=> UDP + UMP (R00967). Catalysed by uridine kinase: BE24_05725.
Uridine => UMP. GTP + Uridine <=> GDP + UMP (R00968, EC 2.7.1.48). Catalysed by uridine kinase: BE24_05725.
Uridine => UMP. ITP + Uridine <=> IDP + UMP (R00970). Catalysed by uridine kinase: BE24_05725.
Uridine <=> Uracil. Uridine + Orthophosphate <=> Uracil + alpha-D-Ribose 1-phosphate (R01876, EC 2.4.2.2). Catalysed by pyrimidine-nucleoside phosphorylase: deoA (BE24_08150).
Uridine => UMP. dGTP + Uridine <=> dGDP + UMP (R01880). Catalysed by uridine kinase: BE24_05725.
Uridine => UMP. dTTP + Uridine <=> dTDP + UMP (R02097). Catalysed by uridine kinase: BE24_05725.
Uridine => UMP. dCTP + Uridine <=> dCDP + UMP (R02327). Catalysed by uridine kinase: BE24_05725.
Uridine => UMP. dUTP + Uridine <=> dUDP + UMP (R02332). Catalysed by uridine kinase: BE24_05725.
dUMP => dUDP. ATP + dUMP <=> ADP + dUDP (R02098, EC 2.7.4.9). Catalysed by dTMP kinase: BE24_07185.
Deoxyuridine => dUMP. ATP + Deoxyuridine <=> ADP + dUMP (R02099, EC 2.7.1.21). Catalysed by thymidine kinase: BE24_08065.
Deoxyuridine <=> Uracil. Deoxyuridine + Orthophosphate <=> Uracil + 2-Deoxy-D-ribose 1-phosphate (R02484, EC 2.4.2.2). Catalysed by pyrimidine-nucleoside phosphorylase: deoA.
Thymidine => dTMP. ATP + Thymidine <=> ADP + dTMP (R01567, EC 2.7.1.21). Catalysed by thymidine kinase: BE24_08065.
Thymidine <=> Thymine + 2-Deoxy-D-ribose 1-phosphate. Thymidine + Orthophosphate <=> Thymine + 2-Deoxy-D-ribose 1-phosphate (R01570, EC 2.4.2.2). Catalysed by pyrimidine-nucleoside phosphorylase: deoA.
UTP => dUTP. UTP + Formate <=> dUTP + CO2 + H2O (R11635, EC 1.1.98.6). Catalysed by ribonucleoside-triphosphate reductase (formate): BE24_11315.
Cytosine <=> Cytidine. Cytidine + Orthophosphate <=> Cytosine + alpha-D-Ribose 1-phosphate (R02296, EC 2.4.2.2). Catalysed by pyrimidine-nucleoside phosphorylase: deoA.
Cytidine => CMP. ATP + Cytidine <=> ADP + CMP (R00513, EC 2.7.1.48). Catalysed by uridine kinase: BE24_05725.
Cytidine => CMP. UTP + Cytidine <=> UDP + CMP (R00516). Catalysed by uridine kinase: BE24_05725.
CMP <=> CDP. ATP + CMP <=> ADP + CDP (R00512, EC 2.7.4.25). Catalysed by CMP/dCMP kinase: BE24_04755.
dCMP => dUMP. dCMP + H2O <=> dUMP + Ammonia (R01663, EC 3.5.4.12). Catalysed by dCMP deaminase: BE24_05630.
Deoxycytidine => dCMP. ATP + Deoxycytidine <=> ADP + dCMP (R01666, EC 2.7.1.74). Catalysed by deoxyadenosine/deoxycytidine kinase: BE24_00535.
dCMP <=> dCDP. ATP + dCMP <=> ADP + dCDP (R01665, EC 2.7.4.25). Catalysed by CMP/dCMP kinase: BE24_04755.
2'-Deoxy-5-hydroxymethylcytidine-5'-diphosphate => 2'-Deoxy-5-hydroxymethylcytidine-5'-triphosphate. 2'-Deoxy-5-hydroxymethylcytidine-5'-diphosphate + ATP <=> 2'-Deoxy-5-hydroxymethylcytidine-5'-triphosphate + ADP (R00139, EC 2.7.4.6). Catalysed by nucleoside-diphosphate kinase: BE24_04715.
Deoxycytidine => Deoxyuridine. Deoxycytidine + H2O <=> Deoxyuridine + Ammonia (R02485, EC 3.5.4.5). Catalysed by cytidine deaminase: BE24_05180.
Cytidine => CMP. GTP + Cytidine <=> GDP + CMP (R00517, EC 2.7.1.48). Catalysed by uridine kinase: BE24_05725.
Cytidine => CMP. dATP + Cytidine <=> dADP + CMP (R01548). Catalysed by uridine kinase: BE24_05725.
Cytidine => Uridine. Cytidine + H2O <=> Uridine + Ammonia (R01878, EC 3.5.4.5). Catalysed by cytidine deaminase: BE24_05180.
Cytidine => CMP. dGTP + Cytidine <=> dGDP + CMP (R02091). Catalysed by uridine kinase: BE24_05725.
Cytidine => CMP. dCTP + Cytidine <=> dCDP + CMP (R02371). Catalysed by uridine kinase: BE24_05725.
Cytidine => CMP. dUTP + Cytidine <=> dUDP + CMP (R02372). Catalysed by uridine kinase: BE24_05725.
CTP => dCTP. CTP + Formate <=> dCTP + CO2 + H2O (R11636, EC 1.1.98.6). Catalysed by ribonucleoside-triphosphate reductase (formate): BE24_11315.
2',3'-Cyclic UMP => 3'-UMP. 2',3'-Cyclic UMP + H2O <=> 3'-UMP (R03538, EC 3.1.4.16). Catalysed by 2',3'-cyclic-nucleotide 2'-phosphodiesterase / 3'-nucleotidase: BE24_02470; 2',3'-cyclic-nucleotide 2'-phosphodiesterase: BE24_03725.
3'-UMP => Uridine. 3'-UMP + H2O <=> Uridine + Orthophosphate (R01877, EC 3.1.3.6). Catalysed by 2',3'-cyclic-nucleotide 2'-phosphodiesterase / 3'-nucleotidase: BE24_02470.
2',3'-Cyclic CMP => 3'-CMP. 2',3'-Cyclic CMP + H2O <=> 3'-CMP (R03929, EC 3.1.4.16). Catalysed by 2',3'-cyclic-nucleotide 2'-phosphodiesterase / 3'-nucleotidase: BE24_02470; 2',3'-cyclic-nucleotide 2'-phosphodiesterase: BE24_03725.
3'-CMP => Cytidine. 3'-CMP + H2O <=> Cytidine + Orthophosphate (R02370, EC 3.1.3.6). Catalysed by 2',3'-cyclic-nucleotide 2'-phosphodiesterase / 3'-nucleotidase: BE24_02470.

[Modules complete in this genome]
Pyrimidine ribonucleotide biosynthesis, UMP => UDP/UTP,CDP/CTP (M00052)
Deoxyribonucleotide biosynthesis, ADP/GDP/CDP/UDP => dATP/dGTP/dCTP/dUTP (M00053)
Pyrimidine deoxyribonucleotide biosynthesis, UDP => dTTP (M00938)
